A KEGG organism pathway
Organism: Yersinia hibernica LC20 (Prokaryotes > Bacteria > Enterobacteria > Yersinia)
Genes are placed on KEGG's reference pathway by orthology. The organism may not use every step.
Only part of this genome's gene assignments is listed here.

[Reaction sequence 1 (genes listed for only part of it)]
1) D-Glucose 1-phosphate => dTDP-glucose. dTTP + D-Glucose 1-phosphate <=> Diphosphate + dTDP-glucose (R02328, EC 2.7.7.24). Catalysed by glucose-1-phosphate thymidylyltransferase: rfbA (LC20_05068).
2) dTDP-glucose => dTDP-4-oxo-6-deoxy-D-glucose. dTDP-glucose <=> dTDP-4-oxo-6-deoxy-D-glucose + H2O (R06513, EC 4.2.1.46). Catalysed by dTDP-glucose 4,6-dehydratase: LC20_05070.
3) dTDP-4-oxo-6-deoxy-D-glucose => dTDP-4-dehydro-beta-L-rhamnose. Reaction R06514.
4) dTDP-4-dehydro-beta-L-rhamnose => dTDP-L-rhamnose. Reaction R02777.

[Further reactions]
D-Glucose 1-phosphate <=> D-Glucose 6-phosphate (R08639, EC 5.4.2.2). Catalysed by phosphoglucomutase: LC20_01651.
1D-myo-Inositol 3-phosphate => myo-Inositol. 1D-myo-Inositol 3-phosphate + H2O <=> myo-Inositol + Orthophosphate (R01187, EC 3.1.3.25). Catalysed by myo-inositol-1(or 4)-monophosphatase: LC20_04113.
myo-Inositol => 2,4,6/3,5-Pentahydroxycyclohexanone. myo-Inositol + NAD+ <=> 2,4,6/3,5-Pentahydroxycyclohexanone + NADH + H+ (R01183, EC 1.1.1.18). Catalysed by myo-inositol 2-dehydrogenase / D-chiro-inositol 1-dehydrogenase: LC20_00217.

The pathway described above: Streptomycin biosynthesis - Yersinia hibernica LC20
KEGG pathway yel00521
Class: Metabolism > Biosynthesis of other secondary metabolites
